iHsaEC21_CLEAN_with_HMPV_VBOF (MSBIDynamics/HMPV-Host-VBOF): superpathway of glycosphingolipids biosynthesis
Organism: an organism or community that the file does not name
35 reactions and 28 genes.
The model file names no subsystems; reactions are grouped by the subsystem or pathway that their identifiers have in BiGG, VMH, KEGG or MetaCyc, so a group may be only a fragment of its pathway.

reaction | equation | compartment | EC | gene rule | PMID
RXN-18298 | a globotetraosylceramide + UDPgalactose <-> SSEA-3 + H+ + UDP | CCO-CYTOSOL | 2.4.1.- | B3GALT5 [G_54966] | -
RXN-18299 | CMP-N-acetyl-beta-neuraminate + SSEA-3 <-> SSEA-4 + CMP + H+ | CCO-CYTOSOL | 2.4.99.4 | ST3GAL2 [HS08206] | -
RXN-18300 | GDP-beta-L-fucose + SSEA-3 <-> globo H + GDP + H+ | CCO-CYTOSOL | 2.4.1.- | FUT2 [HS11104] or FUT1 [HS10855] | -
2.4.1.228-RXN | a lactosylceramide + UDPgalactose <-> a globotriosylceramide + H+ + UDP | CCO-CYTOSOL | 2.4.1.228 | A4GALT [HS05171] | -
2.4.1.206-RXN | a lactosylceramide + UDP-N-acetyl-D-glucosamine <-> a lactotriaosylceramide + UDP + H+ | CCO-CYTOSOL | 2.4.1.206 | B3GNT5 [HS11063] | -
2.4.1.86-RXN | a lactotriaosylceramide + UDPgalactose <-> a lactotetraosylceramide + UDP + H+ | CCO-CYTOSOL | 2.4.1.86 | B3GALT5 [G_54966] or B3GALT1 [HS10487] | -
GALACTOSIDE-2-L-FUCOSYLTRANSFERASE-RXN | GDP-beta-L-fucose + a lactotetraosylceramide <-> a III2-alpha-fucosyllactotetraosylceramide + GDP + H+ | CCO-CYTOSOL | 2.4.1.69 | FUT2 [HS11104] | -
RXN-18309 | CMP-N-acetyl-beta-neuraminate + a lactotetraosylceramide <-> a ganglioside 3'-isoLM1 + CMP + H+ | CCO-CYTOSOL | 2.4.99.9 | SLC26A1 [HS07235] or ST3GAL5 [HS03904] | -
RXN-18310 | CMP-N-acetyl-beta-neuraminate + a ganglioside 3'-isoLM1 <-> a ganglioside 3',6'-isoLD1 + CMP + H+ | CCO-CYTOSOL | 2.4.99.1 | ST6GAL2 [HS07144] or ST6GAL1 [HS01118] | -
2.4.99.11-RXN | CMP-N-acetyl-beta-neuraminate + a lactosylceramide <-> an N-acetyl-alpha-neuraminyl-(2->6)-beta-galactosyl-(1->4)-beta-D-glucosyl-(1<-->1)-ceramide + CMP + H+ | CCO-CYTOSOL | 2.4.99.1 | ST6GAL2 [HS07144] or ST6GAL1 [HS01118] | -
2.4.1.163-RXN | a neolactotetraosylceramide + UDP-N-acetyl-D-glucosamine <-> a neolactopentaosylceramide + UDP + H+ | CCO-CYTOSOL | 2.4.1.149 | B3GNT2 [HS10106] | -
RXN-18306 | a neolactopentaosylceramide + UDPgalactose <-> a neolactohexaosylceramide + UDP + H+ | CCO-CYTOSOL | 2.4.1.275 | B4GALT1 [HS01519] or B4GALT4 [HS04504] or B4GALT2 [HS04130] | -
RXN-18307 | a neolactohexaosylceramide + UDP-N-acetyl-D-glucosamine <-> a neolactoheptaosylceramide + UDP + H+ | CCO-CYTOSOL | 2.4.1.149 | B3GNT2 [HS10106] | -
RXN-18308 | a neolactoheptaosylceramide + UDPgalactose <-> a neolactooctaosylceramide + UDP + H+ | CCO-CYTOSOL | 2.4.1.275 | B4GALT1 [HS01519] | -
RXN-18311 | CMP-N-acetyl-beta-neuraminate + a neolactooctaosylceramide <-> a sialyl-(2,3)-neolactoheptaosylceramide + CMP + H+ | CCO-CYTOSOL | 2.4.99.6 | ST3GAL6 [HS00798] | -
RXN-18312 | CMP-N-acetyl-beta-neuraminate + a neolactohexaosylceramide <-> a sialyl-(2,3)-neolactohexaosylceramide + CMP + H+ | CCO-CYTOSOL | 2.4.99.6 | ST3GAL6 [HS00798] | -
RXN-18280 | CMP-N-acetyl-beta-neuraminate + a ganglioside GD1a <-> a ganglioside GT1a + CMP + H+ | CCO-CYTOSOL | 2.4.99.8 | ST8SIA3 [HS11179] or ST8SIA1 [HS03456] | -
RXN-18275 | CMP-N-acetyl-beta-neuraminate + a ganglioside GM3 <-> a ganglioside GD3 + CMP + H+ | CCO-CYTOSOL | 2.4.99.8 | ST8SIA3 [HS11179] or ST8SIA1 [HS03456] | -
RXN-18285 | CMP-N-acetyl-beta-neuraminate + a ganglioside GD3 <-> a ganglioside GT3 + CMP + H+ | CCO-CYTOSOL | 2.4.99.8 | ST8SIA3 [HS11179] or ST8SIA1 [HS03456] | -
RXN-18294 | UDP-N-acetyl-alpha-D-galactosamine + a ganglioside GT3 <-> a ganglioside GT2 + H+ + UDP | CCO-CYTOSOL | 2.4.1.92 | CSGALNACT2 [HS10013] or CSGALNACT1 [HS07428] or B4GALNT2 [HS09505] or B4GALNT1 [HS06011] | -
RXN-18295 | a ganglioside GT2 + UDPgalactose <-> a ganglioside GT1c + UDP + H+ | CCO-CYTOSOL | 2.4.1.62 | B3GALT4 [HS00059] | -
RXN-18296 | CMP-N-acetyl-beta-neuraminate + a ganglioside GT1c <-> a ganglioside GQ1c + CMP + H+ | CCO-CYTOSOL | 2.4.99.2 | ST3GAL3 [HS04994] | -
RXN-18297 | CMP-N-acetyl-beta-neuraminate + a ganglioside GQ1c <-> a ganglioside GP1c + CMP + H+ | CCO-CYTOSOL | 2.4.99.8 | ST8SIA3 [HS11179] or ST8SIA1 [HS03456] | -
RXN-18274 | UDP-N-acetyl-alpha-D-galactosamine + a ganglioside GD3 <-> a ganglioside GD2 + H+ + UDP | CCO-CYTOSOL | 2.4.1.92 | CSGALNACT2 [HS10013] or CSGALNACT1 [HS07428] or B4GALNT2 [HS09505] or B4GALNT1 [HS06011] | -
RXN-18278 | a ganglioside GD2 + UDPgalactose <-> a ganglioside GD1b + UDP + H+ | CCO-CYTOSOL | 2.4.1.62 | B3GALT4 [HS00059] | -
RXN-18279 | CMP-N-acetyl-beta-neuraminate + a ganglioside GD1b <-> a ganglioside GT1b + CMP + H+ | CCO-CYTOSOL | 2.4.99.2 | ST3GAL3 [HS04994] | -
RXN-18281 | CMP-N-acetyl-beta-neuraminate + a ganglioside GT1b <-> a ganglioside GQ1b + CMP + H+ | CCO-CYTOSOL | 2.4.99.8 | ST8SIA3 [HS11179] or ST8SIA1 [HS03456] | -
RXN-18313 | CMP-N-acetyl-beta-neuraminate + a neolactotetraosylceramide <-> a ganglioside 6'-LM1 + CMP + H+ | CCO-CYTOSOL | 2.4.99.1 | ST6GAL2 [HS07144] or ST6GAL1 [HS01118] | -
2.4.99.10-RXN | CMP-N-acetyl-beta-neuraminate + a neolactotetraosylceramide <-> a ganglioside LM1 + CMP + H+ | CCO-CYTOSOL | 2.4.99.6 | ST3GAL6 [HS00798] or ST3GAL4 [HS03285] or ST8SIA3 [HS11179] or ST8SIA2 [HS06739] | -
2.4.1.88-RXN | UDP-N-acetyl-alpha-D-galactosamine + a globotetraosylceramide <-> Forssman globoside + H+ + UDP | CCO-CYTOSOL | 2.4.1.88 | GBGT1 [HS07505] | -
2.4.1.79-RXN | <-> | several | 2.4.1.79 | B3GALNT1 [HS09918] | -
RXN-18271 | UDP-N-acetyl-alpha-D-galactosamine + a lactosylceramide <-> a ganglioside GA2 + H+ + UDP | CCO-CYTOSOL | 2.4.1.92 | CSGALNACT2 [HS10013] or CSGALNACT1 [HS07428] or B4GALNT2 [HS09505] or B4GALNT1 [HS06011] | -
RXN-18270 | a ganglioside GA2 + UDPgalactose <-> a ganglioside GA1 + UDP + H+ | CCO-CYTOSOL | 2.4.1.62 | B3GALT4 [HS00059] | -
RXN-18287 | CMP-N-acetyl-beta-neuraminate + a ganglioside GA1 <-> a ganglioside GM1b + CMP + H+ | CCO-CYTOSOL | 2.4.99.4 | ST3GAL2 [HS08206] | -
RXN-18286 | CMP-N-acetyl-beta-neuraminate + a ganglioside GM1b <-> a ganglioside GD1c + CMP + H+ | CCO-CYTOSOL | 2.4.99.8 | ST8SIA3 [HS11179] or ST8SIA1 [HS03456] | -